511145.12.PATRIC.KEGGprot.bhi (csbl/cdifficile_diet_interactions): Valine, leucine and isoleucine degradation
Organism: an organism or community that the file does not name
16 reactions and 14 genes.
The model file names no subsystems; reactions are grouped by the subsystem or pathway that their identifiers have in BiGG, VMH, KEGG or MetaCyc, so a group may be only a fragment of its pathway.
Identifiers like eco:b2662 are KEGG genes, often of other species, which seem to stand in for this genome's matching genes.

1. L-3-Amino-isobutanoate:2-oxoglutarate aminotransferase (rxn02926_c), EC 2.6.1.22
   L-3-Amino-isobutyrate + 2-Oxoglutarate <-> 3-Oxo-2-methylpropanoate + L-Glutamate  (cytosol)
   Genes: eco:b2662

2. Valine Transaminase (rxn38055_c), EC 2.6.1.42, 2.6.1.6
   2-Oxoglutarate + L-Valine <-> L-Glutamate + 3-Methyl-2-oxobutanoate  (cytosol)
   Genes: eco:b3770

3. Isoleucine Transaminase (rxn38053_c), EC 2.6.1.42
   L-Isoleucine + 2-Oxoglutarate <-> L-Glutamate + 3MOP  (cytosol)
   Genes: eco:b3770

4. BRANCHED-CHAINAMINOTRANSFERLEU-RXN (rxn38054_c), EC 2.6.1.42, 2.6.1.6, 2.6.1.67
   L-Leucine + 2-Oxoglutarate <-> L-Glutamate + 4MOP  (cytosol)
   Genes: eco:b3770

5. 3-methyl-2-oxobutanoate dehydrogenase, 4-Methyl-2-oxopentanoate transforming (rxn35554_c), EC 1.2.4.4
   4MOP + TPP + H+ <-> 3-Methyl-1-hydroxybutyl-TPP + CO2  (cytosol)
   Genes: sta:STHERM_c19760

6. 3-methyl-2-oxobutanoate dehydrogenase, 3-Methyl-2-oxopentanoate transforming (rxn35553_c), EC 1.2.4.4
   TPP + H+ + 3MOP <-> 2-Methyl-1-hydroxybutyl-TPP + CO2  (cytosol)
   Genes: sta:STHERM_c19760

7. 3-methyl-2-oxobutanoate dehydrogenase (rxn35549_c), EC 1.2.4.4
   TPP + H+ + 3-Methyl-2-oxobutanoate <-> CO2 + 2-Methyl-1-hydroxypropyl-TPP  (cytosol)
   Genes: sta:STHERM_c19760

8. 3-methyl-2-oxobutanoate dehydrogenase, 2-Methyl-1-hydroxypropyl-ThPP transforming (rxn35551_c), EC 1.2.4.4
   2-Methyl-1-hydroxypropyl-TPP + Lipoamide <-> TPP + S-(2-Methylpropionyl)-dihydrolipoamide  (cytosol)
   Genes: sta:STHERM_c19760

9. (R)-Methylmalonyl-Coa Coa-Carbonylmutase (rxn20202_c), EC 5.4.99.2
   L-methylmalonyl-CoA <-> Succinyl-CoA  (cytosol)
   Genes: eco:b2917

10. (S)-3-Hydroxyisobutyryl-CoA hydro-lyase (rxn02949_c), EC 4.2.1.17
   Methacrylyl-CoA + H2O <-> (S)-3-Hydroxyisobutyryl-CoA  (cytosol)
   Genes: dex:HWD60_13890 or eco:b3846 or eco:b2341 or eco:b1393

11. Unsaturated Acyl-Coa Hydratase (rxn37861_c), EC 4.2.1.17
   2-methyl-3-hydroxy-butyryl-CoA <-> Tiglyl-CoA + H2O  (cytosol)
   Genes: dex:HWD60_13890 or eco:b3846 or eco:b2341 or eco:b1393

12. Isovaleryl-Coa Dehydrogenase (rxn27956_c), EC 1.3.8.4, 1.3.99.10, 1.3.99.3
   Isovaleryl-CoA + FAD <-> FADH2 + Dimethylacryloyl-CoA  (cytosol)
   Genes: src:M271_48980 or mmi:MMAR_4741

13. Enoyl-Coa Hydratase, 3-Hydroxyisovaleryl-Coa Forming (rxn35541_c), EC 4.2.1.17
   Dimethylacryloyl-CoA + H2O <-> 3-Hydroxyisovaleryl-CoA  (cytosol)
   Genes: dex:HWD60_13890 or eco:b3846 or eco:b2341 or eco:b1393

14. (2S,3S)-3-hydroxy-2-methylbutanoyl-CoA:NAD+ oxidoreductase (rxn35545_c), EC 1.1.1.178, 1.1.1.35
   NAD + 2-methyl-3-hydroxy-butyryl-CoA <-> NADH + H+ + 2-Methylacetoacetyl-CoA  (cytosol)
   Genes: eco:b3846 or eco:b2341

15. Acetyl-Coa C-Acyltransferase (rxn33120_c), EC 2.3.1.16, 2.3.1.9
   2-Methylacetoacetyl-CoA + CoA <-> Acetyl-CoA + Propionyl-CoA  (cytosol)
   Genes: eco:b2342 or eco:b3845

16. 3-Hydroxy-2-methylpropanoate:NAD+ oxidoreductase (rxn35544_c), EC 1.1.1.31, 1.1.1.35
   (2R)-3-hydroxy-2-methylpropanoate + NAD <-> (2S)-2-methyl-3-oxopropanoate + NADH + H+  (cytosol)
   Genes: eco:b3846 or sro:Sros_6151 or brv:CFK39_08545 or eco:b2341

Genes: eco:b2662, eco:b2917, dex:HWD60_13890, eco:b3846, eco:b2341, eco:b1393, src:M271_48980, mmi:MMAR_4741, eco:b2342, eco:b3845, sta:STHERM_c19760, sro:Sros_6151, brv:CFK39_08545, eco:b3770